Glucosinolate biosynthesis in Neisseria cinerea
Subsystem of 483.52 (emmamglass/Bacterial_Pathogens_GENRE_Database), a genome-scale metabolic model of Neisseria cinerea. It holds 6 reactions and 1 gene.
The model file names no subsystems; reactions are grouped by the subsystem or pathway that their identifiers have in BiGG, VMH, KEGG or MetaCyc, so a group may be only a fragment of its pathway.
The model names genes by KEGG entries, such as ncz:NCTC10294_00670. These are probably homologs, not this organism's own genes.

1. 2-(2'-methylthio)ethylmalate hydroxymutase, EC 5.4.4.-
   2-(2'-Methylthio)ethylmalate <-> 3-(2'-Methylthio)ethylmalate  (cytosol)
   Genes: ncz:NCTC10294_00670

2. 2-(3'-methylthio)heptylmalate hydroxymutase, EC 5.4.4.-
   2-(7'-Methylthio)heptylmalate <-> 3-(7'-Methylthio)heptylmalate  (cytosol)
   Genes: ncz:NCTC10294_00670

3. 2-(3'-methylthio)butylmalate hydroxymutase, EC 5.4.4.-
   2-(4'-Methylthio)butylmalate <-> 3-(4'-Methylthio)butylmalate  (cytosol)
   Genes: ncz:NCTC10294_00670

4. 2-(3'-methylthio)pentylmalate hydroxymutase, EC 5.4.4.-
   2-(5'-Methylthio)pentylmalate <-> 3-(5'-Methylthio)pentylmalate  (cytosol)
   Genes: ncz:NCTC10294_00670

5. 2-(3'-methylthio)hexylmalate hydroxymutase, EC 5.4.4.-
   2-(6'-Methylthio)hexylmalate <-> 3-(6'-Methylthio)hexylmalate  (cytosol)
   Genes: ncz:NCTC10294_00670

6. 2-(3'-methylthio)propylmalate hydroxymutase, EC 5.4.4.-
   2-(3'-Methylthio)propylmalate <-> 3-(3'-Methylthio)propylmalate  (cytosol)
   Genes: ncz:NCTC10294_00670